One subsystem of bin5.fa_assembly.RAST.mdl (vicru93/Community-scale-metabolic-modelling-in-AD), a genome-scale metabolic model of an organism or community that the file does not name: 19 reactions and 10 genes.
The model file names no subsystems; reactions are grouped by the subsystem or pathway that their identifiers have in BiGG, VMH, KEGG or MetaCyc, so a group may be only a fragment of its pathway.

1. (S)-3-Hydroxyhexadecanoyl-CoA:NAD+ oxidoreductase, EC 1.1.1.35, 1.1.1.211
   NAD + (S)-3-Hydroxyhexadecanoyl-CoA <=> NADH + H+ + 3-Oxopalmitoyl-CoA  (cytosol)
   Genes: bin5.fa_assembly.RAST.CDS.539 and bin5.fa_assembly.RAST.CDS.538 and bin5.fa_assembly.RAST.CDS.400 and bin5.fa_assembly.RAST.CDS.1032

2. myristoyl-CoA:acetylCoA C-myristoyltransferase, EC 2.3.1.155, 2.3.1.16
   CoA + 3-Oxopalmitoyl-CoA => Acetyl-CoA + Myristoyl-CoA  (cytosol)
   Genes: bin5.fa_assembly.RAST.CDS.1033 and bin5.fa_assembly.RAST.CDS.1033_mRNA

3. butanoyl-CoA:acetyl-CoA C-butanoyltransferase, EC 2.3.1.9, 2.3.1.16
   Acetyl-CoA + Butyryl-CoA <=> CoA + 3-Oxohexanoyl-CoA  (cytosol)
   Genes: bin5.fa_assembly.RAST.CDS.1033 and bin5.fa_assembly.RAST.CDS.1033_mRNA

4. (S)-Hydroxyhexanoyl-CoA:NAD+ oxidoreductase, EC 1.1.1.35, 1.1.1.211
   NAD + (S)-Hydroxyhexanoyl-CoA <=> NADH + H+ + 3-Oxohexanoyl-CoA  (cytosol)
   Genes: bin5.fa_assembly.RAST.CDS.539 and bin5.fa_assembly.RAST.CDS.538 and bin5.fa_assembly.RAST.CDS.400 and bin5.fa_assembly.RAST.CDS.1032

5. (S)-Hydroxydecanoyl-CoA hydro-lyase, EC 4.2.1.17, 4.2.1.74
   (S)-Hydroxydecanoyl-CoA <=> H2O + (2E)-Decenoyl-CoA  (cytosol)
   Genes: bin5.fa_assembly.RAST.CDS.538 and bin5.fa_assembly.RAST.CDS.1032 and bin5.fa_assembly.RAST.CDS.539 and bin5.fa_assembly.RAST.CDS.400 and bin5.fa_assembly.RAST.CDS.1625_mRNA and bin5.fa_assembly.RAST.CDS.1625

6. (S)-3-Hydroxydodecanoyl-CoA hydro-lyase, EC 4.2.1.17, 4.2.1.74
   (S)-3-Hydroxydodecanoyl-CoA <=> H2O + (2E)-Dodecenoyl-CoA  (cytosol)
   Genes: bin5.fa_assembly.RAST.CDS.538 and bin5.fa_assembly.RAST.CDS.1032 and bin5.fa_assembly.RAST.CDS.539 and bin5.fa_assembly.RAST.CDS.400 and bin5.fa_assembly.RAST.CDS.1625_mRNA and bin5.fa_assembly.RAST.CDS.1625

7. (S)-3-Hydroxytetradecanoyl-CoA:NAD+ oxidoreductase, EC 1.1.1.35, 1.1.1.211
   NAD + (S)-3-Hydroxytetradecanoyl-CoA <=> NADH + H+ + 3-Oxotetradecanoyl-CoA  (cytosol)
   Genes: bin5.fa_assembly.RAST.CDS.539 and bin5.fa_assembly.RAST.CDS.538 and bin5.fa_assembly.RAST.CDS.400 and bin5.fa_assembly.RAST.CDS.1032

8. Lauroyl-CoA:acetyl-CoA C-acyltransferase, EC 2.3.1.16
   CoA + 3-Oxotetradecanoyl-CoA => Acetyl-CoA + Lauroyl-CoA  (cytosol)
   Genes: bin5.fa_assembly.RAST.CDS.1033 and bin5.fa_assembly.RAST.CDS.1033_mRNA

9. (S)-3-Hydroxyhexadecanoyl-CoA hydro-lyase, EC 4.2.1.17, 4.2.1.74
   (S)-3-Hydroxyhexadecanoyl-CoA <=> H2O + (2E)-Hexadecenoyl-CoA  (cytosol)
   Genes: bin5.fa_assembly.RAST.CDS.538 and bin5.fa_assembly.RAST.CDS.1032 and bin5.fa_assembly.RAST.CDS.539 and bin5.fa_assembly.RAST.CDS.400 and bin5.fa_assembly.RAST.CDS.1625_mRNA and bin5.fa_assembly.RAST.CDS.1625

10. (S)-Hydroxydecanoyl-CoA:NAD+ oxidoreductase, EC 1.1.1.35, 1.1.1.211
   NAD + (S)-Hydroxydecanoyl-CoA <=> NADH + H+ + 3-Oxodecanoyl-CoA  (cytosol)
   Genes: bin5.fa_assembly.RAST.CDS.539 and bin5.fa_assembly.RAST.CDS.538 and bin5.fa_assembly.RAST.CDS.400 and bin5.fa_assembly.RAST.CDS.1032

11. Octanoyl-CoA:acetyl-CoA C-acyltransferase, EC 2.3.1.16
   CoA + 3-Oxodecanoyl-CoA => Acetyl-CoA + Octanoyl-CoA  (cytosol)
   Genes: bin5.fa_assembly.RAST.CDS.1033 and bin5.fa_assembly.RAST.CDS.1033_mRNA

12. (S)-Hydroxyoctanoyl-CoA hydro-lyase, EC 4.2.1.17, 4.2.1.74
   (S)-Hydroxyoctanoyl-CoA <=> H2O + (2E)-Octenoyl-CoA  (cytosol)
   Genes: bin5.fa_assembly.RAST.CDS.538 and bin5.fa_assembly.RAST.CDS.1032 and bin5.fa_assembly.RAST.CDS.539 and bin5.fa_assembly.RAST.CDS.400 and bin5.fa_assembly.RAST.CDS.1625_mRNA and bin5.fa_assembly.RAST.CDS.1625

13. Palmitoyl-CoA hydrolase, EC 3.1.2.22, 3.1.2.2
   H2O + Palmitoyl-CoA => CoA + H+ + Palmitate  (cytosol)
   Genes: bin5.fa_assembly.RAST.CDS.1029_mRNA and bin5.fa_assembly.RAST.CDS.1029

14. (S)-3-Hydroxydodecanoyl-CoA:NAD+ oxidoreductase, EC 1.1.1.35, 1.1.1.211
   NAD + (S)-3-Hydroxydodecanoyl-CoA <=> NADH + H+ + 3-Oxododecanoyl-CoA  (cytosol)
   Genes: bin5.fa_assembly.RAST.CDS.539 and bin5.fa_assembly.RAST.CDS.538 and bin5.fa_assembly.RAST.CDS.400 and bin5.fa_assembly.RAST.CDS.1032

15. Decanoyl-CoA:acetyl-CoA C-acyltransferase, EC 2.3.1.16
   CoA + 3-Oxododecanoyl-CoA => Acetyl-CoA + Decanoyl-CoA  (cytosol)
   Genes: bin5.fa_assembly.RAST.CDS.1033 and bin5.fa_assembly.RAST.CDS.1033_mRNA

16. (S)-3-Hydroxytetradecanoyl-CoA hydro-lyase, EC 4.2.1.17, 4.2.1.74
   (S)-3-Hydroxytetradecanoyl-CoA <=> H2O + (2E)-Tetradecenoyl-CoA  (cytosol)
   Genes: bin5.fa_assembly.RAST.CDS.538 and bin5.fa_assembly.RAST.CDS.1032 and bin5.fa_assembly.RAST.CDS.539 and bin5.fa_assembly.RAST.CDS.400 and bin5.fa_assembly.RAST.CDS.1625_mRNA and bin5.fa_assembly.RAST.CDS.1625

17. (S)-Hydroxyhexanoyl-CoA hydro-lyase, EC 4.2.1.-, 4.2.1.17, 4.2.1.74
   (S)-Hydroxyhexanoyl-CoA <=> H2O + (2E)-Hexenoyl-CoA  (cytosol)
   Genes: bin5.fa_assembly.RAST.CDS.538 and bin5.fa_assembly.RAST.CDS.1032 and bin5.fa_assembly.RAST.CDS.539 and bin5.fa_assembly.RAST.CDS.400 and bin5.fa_assembly.RAST.CDS.1625_mRNA and bin5.fa_assembly.RAST.CDS.1625

18. (S)-Hydroxyoctanoyl-CoA:NAD+ oxidoreductase, EC 1.1.1.35, 1.1.1.211
   NAD + (S)-Hydroxyoctanoyl-CoA <=> NADH + H+ + 3-Oxooctanoyl-CoA  (cytosol)
   Genes: bin5.fa_assembly.RAST.CDS.539 and bin5.fa_assembly.RAST.CDS.538 and bin5.fa_assembly.RAST.CDS.400 and bin5.fa_assembly.RAST.CDS.1032

19. Hexanoyl-CoA:acetyl-CoA C-acyltransferase, EC 2.3.1.16
   CoA + 3-Oxooctanoyl-CoA => Acetyl-CoA + Hexanoyl-CoA  (cytosol)
   Genes: bin5.fa_assembly.RAST.CDS.1033 and bin5.fa_assembly.RAST.CDS.1033_mRNA

Subsystem: Fatty acid elongation